Nucleotide Salvage Pathway in an organism or community that the file does not name
Subsystem of bin_57_operams (gzampieri/coco_paper), a genome-scale metabolic model of an organism or community that the file does not name. It holds 54 reactions and 28 genes.
The model file names no subsystems; reactions are grouped by the subsystem or pathway that their identifiers have in BiGG, VMH, KEGG or MetaCyc, so a group may be only a fragment of its pathway.

1. Adenylate kinase (ADK1), EC 2.7.4.3
   AMP + ATP ⇌ 2 ADP  (cytosol)
   Genes: bin_57_operams__11_80

2. Cytosine deaminase (CSND), EC 3.5.4.1
   Cytosine + H+ + H2O → Ammonium + Uracil  (cytosol)
   Genes: bin_57_operams__2_147

3. Deoxyuridine phosphorylase (DURIPP), EC 2.4.2.4
   Deoxyuridine + Phosphate ⇌ 2-Deoxy-D-ribose 1-phosphate + Uracil  (cytosol)
   Genes: bin_57_operams__3_116

4. Purine-nucleoside phosphorylase (Deoxyguanosine) (PUNP4), EC 2.4.2.4
   Deoxyguanosine + Phosphate ⇌ 2-Deoxy-D-ribose 1-phosphate + Guanine  (cytosol)

5. Thymidine phosphorylase (TMDPP), EC 2.4.2.4
   Phosphate + Thymidine ⇌ 2-Deoxy-D-ribose 1-phosphate + Thymine  (cytosol)
   Genes: bin_57_operams__3_116

6. Guanine phosphoribosyltransferase (GUAPRT), EC 2.4.2.8
   Guanine + 5-Phospho-alpha-D-ribose 1-diphosphate → GMP + Diphosphate  (cytosol)
   Genes: bin_57_operams__11_18

7. Guanylate kinase (GMP:ATP) (GK1), EC 2.7.4.8
   ATP + GMP ⇌ ADP + GDP  (cytosol)

8. Cytidylate kinase (CMP) (CYTK1), EC 2.7.4.25
   ATP + CMP ⇌ ADP + CDP  (cytosol)
   Genes: bin_57_operams__3_154

9. Nucleoside-diphosphate kinase (ATP:CDP) (NDPK3), EC 2.7.4.6
   ATP + CDP ⇌ ADP + CTP  (cytosol)
   Genes: bin_57_operams__2_47

10. Nucleoside-triphosphatase (CTP) (NTP5), EC 3.6.1.5
   CTP + H2O → CDP + H+ + Phosphate  (cytosol)
   Genes: bin_57_operams__12_25 or bin_57_operams__4_93

11. Ribonucleoside-diphosphate reductase (CDP) (RNDR3), EC 1.17.4.1
   CDP + Reduced thioredoxin → DCDP + H2O + Oxidized thioredoxin  (cytosol)
   Genes: bin_57_operams__10_98 or bin_57_operams__5_79

12. Cytidylate kinase (dCMP) (CYTK2), EC 2.7.4.25
   ATP + DCMP ⇌ ADP + DCDP  (cytosol)
   Genes: bin_57_operams__3_154

13. Nucleoside-diphosphate kinase (ATP:dCDP) (NDPK7), EC 2.7.4.6
   ATP + DCDP ⇌ ADP + DCTP  (cytosol)
   Genes: bin_57_operams__2_47

14. DCTP deaminase (DCTPD), EC 3.5.4.13
   DCTP + H+ + H2O → DUTP + Ammonium  (cytosol)
   Genes: bin_57_operams__2_103 or bin_57_operams__5_57

15. Nucleoside-diphosphate kinase (ATP:dUDP) (NDPK6), EC 2.7.4.6
   ATP + DUDP ⇌ ADP + DUTP  (cytosol)
   Genes: bin_57_operams__2_47

16. Ribonucleoside triphosphate reductase  CTP (RNTR3), EC 1.17.4.2
   CTP + Reduced thioredoxin → DCTP + H2O + Oxidized thioredoxin  (cytosol)
   Genes: bin_57_operams__16_23

17. Deoxyadenylate kinase (DADK), EC 2.7.4.3
   ATP + DAMP ⇌ ADP + DADP  (cytosol)
   Genes: bin_57_operams__11_80

18. Nucleoside-diphosphate kinase (ATP:dADP) (NDPK8), EC 2.7.4.6
   ATP + DADP ⇌ ADP + DATP  (cytosol)
   Genes: bin_57_operams__2_47

19. Diguanylate cyclase (DGUNC)
   2 GTP → 2 Diphosphate + Cyclic diguanosine monophosphate  (cytosol)
   Genes: bin_57_operams__12_26 or bin_57_operams__14_20 or bin_57_operams__16_47 or bin_57_operams__18_28 or bin_57_operams__28_13 or bin_57_operams__5_163 or bin_57_operams__5_58

20. Deoxyuridine kinase (ATP:Deoxyuridine) (DURIK1), EC 2.7.1.21
   ATP + Deoxyuridine → ADP + DUMP + H+  (cytosol)

21. Thymidylate synthase (TMDS), EC 2.1.1.45
   DUMP + 5,10-Methylenetetrahydrofolate → 7,8-Dihydrofolate + DTMP  (cytosol)
   Genes: bin_57_operams__3_109

22. DTMP kinase (DTMPK), EC 2.7.4.9
   ATP + DTMP ⇌ ADP + DTDP  (cytosol)
   Genes: bin_57_operams__6_84

23. Nucleoside-diphosphate kinase (ATP:dTDP) (NDPK4), EC 2.7.4.6
   ATP + DTDP ⇌ ADP + DTTP  (cytosol)
   Genes: bin_57_operams__2_47

24. Uridylate kinase (dUMP) (URIDK2r), EC 2.7.4.9
   ATP + DUMP ⇌ ADP + DUDP  (cytosol)
   Genes: bin_57_operams__11_50 or bin_57_operams__1_52

25. Linear diguanylate phosphodiesterase (LDGUNPD)
   H2O + 5-Phosphoguanylyl(3->5)guanosine → 2 GMP + H+  (cytosol)

26. Nucleoside-diphosphate kinase (ATP:GDP) (NDPK1), EC 2.7.4.6
   ATP + GDP ⇌ ADP + GTP  (cytosol)
   Genes: bin_57_operams__2_47

27. Nucleoside-diphosphate kinase (ATP:UDP) (NDPK2), EC 2.7.4.6
   ATP + UDP ⇌ ADP + UTP  (cytosol)
   Genes: bin_57_operams__2_47

28. Ribonucleoside triphosphate reductase  UTP (RNTR4), EC 1.17.4.2
   Reduced thioredoxin + UTP → DUTP + H2O + Oxidized thioredoxin  (cytosol)
   Genes: bin_57_operams__16_23

29. Nicotinate-nucleotide adenylyltransferase (NNATr), EC 2.7.7.18
   ATP + H+ + Nicotinate D-ribonucleotide ⇌ Deamino-NAD+ + Diphosphate  (cytosol)
   Genes: bin_57_operams__6_93

30. 5'-nucleotidase (XMP) (NTD10pp), EC 3.1.3.5
   H2O + Xanthosine 5'-phosphate → Phosphate + Xanthosine  (periplasm)
   Genes: bin_57_operams__1_143

31. 5'-nucleotidase (IMP) (NTD11pp), EC 3.1.3.5
   H2O + IMP → Inosine + Phosphate  (periplasm)
   Genes: bin_57_operams__1_143

32. 5'-nucleotidase (UMP) (NTD2pp), EC 3.1.3.5
   H2O + UMP → Phosphate + Uridine  (periplasm)
   Genes: bin_57_operams__1_143

33. 5'-nucleotidase (dCMP) (NTD3pp), EC 3.1.3.89
   DCMP + H2O → Deoxycytidine + Phosphate  (periplasm)
   Genes: bin_57_operams__1_143

34. 5'-nucleotidase (CMP) (NTD4pp), EC 3.1.3.91
   CMP + H2O → Cytidine + Phosphate  (periplasm)
   Genes: bin_57_operams__1_143

35. 5'-nucleotidase (dTMP) (NTD5pp), EC 3.1.3.89
   DTMP + H2O → Phosphate + Thymidine  (periplasm)
   Genes: bin_57_operams__1_143

36. 5'-nucleotidase (dAMP) (NTD6pp), EC 3.1.3.89
   DAMP + H2O → Deoxyadenosine + Phosphate  (periplasm)
   Genes: bin_57_operams__1_143

37. 5'-nucleotidase (AMP) (NTD7pp), EC 3.1.3.5
   AMP + H2O → Adenosine + Phosphate  (periplasm)
   Genes: bin_57_operams__1_143

38. 5'-nucleotidase (dGMP) (NTD8pp), EC 3.1.3.89
   DGMP + H2O → Deoxyguanosine + Phosphate  (periplasm)
   Genes: bin_57_operams__1_143

39. 5'-nucleotidase (GMP) (NTD9pp), EC 3.1.3.5
   GMP + H2O → Guanosine + Phosphate  (periplasm)
   Genes: bin_57_operams__1_143

40. Nucleoside-triphosphatase (ITP) (NTP10), EC 3.6.1.5
   H2O + ITP → H+ + IDP + Phosphate  (cytosol)
   Genes: bin_57_operams__12_25

41. Nucleoside-triphosphatase (GTP) (NTP3), EC 3.6.5.6
   GTP + H2O → GDP + H+ + Phosphate  (cytosol)
   Genes: bin_57_operams__12_25 or bin_57_operams__4_93

42. Purine-nucleoside phosphorylase (Adenosine) (PUNP1), EC 2.4.2.1
   Adenosine + Phosphate ⇌ Adenine + Alpha-D-Ribose 1-phosphate  (cytosol)

43. Adenine deaminase (ADD), EC 3.5.4.2
   Adenine + H+ + H2O → Hypoxanthine + Ammonium  (cytosol)
   Genes: bin_57_operams__9_59

44. Adenine phosphoribosyltransferase (ADPT), EC 2.4.2.8
   Adenine + 5-Phospho-alpha-D-ribose 1-diphosphate → AMP + Diphosphate  (cytosol)
   Genes: bin_57_operams__11_18

45. Ribonucleoside-diphosphate reductase (ADP) (RNDR1), EC 1.17.4.1
   ADP + Reduced thioredoxin → DADP + H2O + Oxidized thioredoxin  (cytosol)
   Genes: bin_57_operams__10_98 or bin_57_operams__5_79

46. Ribonucleoside-diphosphate reductase (GDP) (RNDR2), EC 1.17.4.1
   GDP + Reduced thioredoxin → DGDP + H2O + Oxidized thioredoxin  (cytosol)
   Genes: bin_57_operams__10_98 or bin_57_operams__5_79

47. Nucleoside-diphosphate kinase (ATP:dGDP) (NDPK5), EC 2.7.4.6
   ATP + DGDP ⇌ ADP + DGTP  (cytosol)
   Genes: bin_57_operams__2_47

48. Nucleoside triphosphatase  dGTP (NTP4), EC 3.6.1, 3.6.1.15
   DGTP + H2O → DGDP + H+ + Phosphate  (cytosol)
   Genes: bin_57_operams__4_93

49. Nucleoside triphosphate tripolyhydrolase (NTPTP1), EC 3.1.5.1
   DGTP + H2O → Deoxyguanosine + Inorganic triphosphate  (cytosol)
   Genes: bin_57_operams__15_6

50. Ribonucleoside-diphosphate reductase (UDP) (RNDR4), EC 1.17.4.1
   Reduced thioredoxin + UDP → DUDP + H2O + Oxidized thioredoxin  (cytosol)
   Genes: bin_57_operams__10_98 or bin_57_operams__5_79

51. Ribonucleoside triphosphate reductase  ATP (RNTR1), EC 1.17.4.2
   ATP + Reduced thioredoxin → DATP + H2O + Oxidized thioredoxin  (cytosol)
   Genes: bin_57_operams__16_23

52. Ribonucleoside triphosphate reductase  GTP (RNTR2), EC 1.17.4.2
   GTP + Reduced thioredoxin → DGTP + H2O + Oxidized thioredoxin  (cytosol)
   Genes: bin_57_operams__16_23

53. Thymidine kinase (ATP:thymidine) (TMDK1), EC 2.7.1.21
   ATP + Thymidine → ADP + DTMP + H+  (cytosol)
   Genes: bin_57_operams__6_84

54. UMP kinase (UMPK), EC 2.7.4.4
   ATP + UMP ⇌ ADP + UDP  (cytosol)
   Genes: bin_57_operams__11_50 or bin_57_operams__1_52 or bin_57_operams__3_154